Vitamin B6 metabolism in Bifidobacterium animalis (metagenomic species pangenome msp_0916)
Subsystem of Gut microbiome atlas model msp_0916, a genome-scale metabolic model of Bifidobacterium animalis (metagenomic species pangenome msp_0916). It holds 6 reactions.
The model file names no subsystems; reactions are grouped by the subsystem or pathway that their identifiers have in BiGG, VMH, KEGG or MetaCyc, so a group may be only a fragment of its pathway.

1. ATP:pyridoxal 5'-phosphotransferase, EC 2.7.1.35
   ATP + Pyridoxal -> ADP + Pyridoxal phosphate  (cytosol)

2. Pyridoxine:NADP+ 4-oxidoreductase, EC 1.1.1.65
   NADPH + H+ + Pyridoxal -> NADP + Pyridoxol  (cytosol)

3. ATP:pyridoxal 5'-phosphotransferase, EC 2.7.1.35
   ATP + Pyridoxol -> ADP + Pyridoxine phosphate  (cytosol)

4. ATP:pyridoxal 5'-phosphotransferase, EC 2.7.1.35
   ATP + PM -> ADP + Pyridoxamine phosphate  (cytosol)

5. O-Phospho-4-hydroxy-L-threonine:2-oxoglutarate aminotransferase, EC 2.6.1.52
   2-Oxoglutarate + 4-(Phosphonooxy)-threonine <-> L-Glutamate + 2-Oxo-3-hydroxy-4-phosphobutanoate  (cytosol)

6. O-Phospho-4-hydroxy-L-threonine phospho-lyase (adding water), EC 4.2.3.1
   H2O + 4-(Phosphonooxy)-threonine -> Phosphate + H+ + 4-Hydroxy-L-threonine  (cytosol)